One subsystem of Generic genome-scale metabolic model of Homo sapiens (vttresearch/Comp2GPR), a genome-scale metabolic model of Homo sapiens: 19 reactions and 5 genes.
The model file names no subsystems; reactions are grouped by the subsystem or pathway that their identifiers have in BiGG, VMH, KEGG or MetaCyc, so a group may be only a fragment of its pathway.

reaction | equation | compartment | EC | gene rule | PMID
3- (4-Hydroxyphenyl-)Lactate Formation | 4-hydroxyphenylpyruvate + H+ + NADH -> 4-hydroxyphenyllactate + NAD+ | mitochondria | - | - | 11583838, 12232327
4-Hydroxycinnamate Formation | 4-hydroxyphenyllactate -> 4-coumarate + H2O | mitochondria | - | - | 11583838, 12232327
P-coumaroyl-CoA formation | 4-coumarate + ATP + CoA -> 4-coumaroyl-CoA + AMP + PPi | mitochondria | 6.2.1.12 | - | 11583838, 12232327
4-hydroxybenzoyl-CoA formation | 4-coumaroyl-CoA + CoA + H2O + NAD+ -> 4-hydroxybenzoyl-CoA + acetyl-CoA + H+ + NADH | mitochondria | - | - | 11583838, 12232327
4-Hydroxybenzoate Formation | 4-hydroxybenzoyl-CoA + H2O -> 4-hydroxybenzoate + CoA + H+ | mitochondria | - | - | 11583838, 12232327
Hydroxylation of 3-Decaprenyl-4-Hydroxybenzoate (NADH) | 3-decaprenyl-4-hydroxybenzoate + H+ + NADH + O2 -> 3,4-dihydroxy-5-all-trans-decaprenylbenzoate + H2O + NAD+ | mitochondria | - | - | 11051212
coenzyme Q3, methyltransferase (3,4-dihydroxy-5-all-trans-decaprenylbenzoate) | 3,4-dihydroxy-5-all-trans-decaprenylbenzoate + SAM -> 3-methoxy-4-hydroxy-5-all-trans-decaprenylbenzoate + H+ + SAH | mitochondria | 2.1.1.114 | COQ3 | -
3-methoxy-4-hydroxy-5-all-trans-decaprenylbenzoate decarboxylation | 3-methoxy-4-hydroxy-5-all-trans-decaprenylbenzoate + H+ -> 2-methoxy-6-(all-trans-decaprenyl)phenol + CO2 | mitochondria | 4.1.1.- | - | -
Ubiquinone Biosynthesis Monooxgenase Coq6 | 2-methoxy-6-(all-trans-decaprenyl)phenol + O2 -> H2O + 2-Decaprenyl-6-Methoxy-1,4-Benzoquinone | mitochondria | 1.14.15.- | COQ6 | 11051212, 1965190, 7380842
Ubiquinone Biosynthesis Methyltransferase Coq5 | SAM + 2-Decaprenyl-6-Methoxy-1,4-Benzoquinone -> H+ + SAH + 2-Decaprenyl-6-Methoxy-3-Methyl-1,4-Benzoquinone | mitochondria | - | - | 10777520, 1965190, 7380842
Ubiquinone Biosynthesis Coq7 | H+ + NADPH + O2 + 2-Decaprenyl-6-Methoxy-3-Methyl-1,4-Benzoquinone -> H2O + NADP+ + 2-Decaprenyl-5-Hydroxy-6-Methoxy-3-Methyl-1,4-Benzoquinone | mitochondria | 3.1.1.1 | COQ7 | 11051212, 1965190, 7380842
Methyltransferase Coq3 | SAM + 2-Decaprenyl-5-Hydroxy-6-Methoxy-3-Methyl-1,4-Benzoquinone -> H+ + SAH + ubiquinone | mitochondria | 2.1.1.- | COQ3 | 10777520, 11051212, 1965190, 7380842
4-Hydroxybenzoyl-CoA hydrolase | 4-hydroxybenzoyl-CoA + H2O -> 4-hydroxybenzoate + CoA + H+ | cytosol | 3.1.2.23 | - | -
MAR20106 | 4-hydroxybenzoate + all-trans-decaprenyl-diphosphate -> 3-decaprenyl-4-hydroxybenzoate + PPi | cytosol | 2.5.1.39 | UBIAD1 | -
coenzyme Q6, monooxygenase (3-decaprenyl-4-hydroxybenzoate) | 3-decaprenyl-4-hydroxybenzoate + H+ + NADPH + O2 -> 3,4-dihydroxy-5-all-trans-decaprenylbenzoate + H2O + NADP+ | mitochondria | 1.14.13.- | COQ6 | -
cocaine benzoylhydrolase | cocaine + H2O -> benzoate + ecgonine-methyl ester + H+ | endoplasmic reticulum | 3.1.1.84 | CES2 | -
MAR20107 | 4-hydroxybenzoate + all-trans-decaprenyl-diphosphate -> 3-decaprenyl-4-hydroxybenzoate + PPi | endoplasmic reticulum | 2.5.1.39 | UBIAD1 | -
MAR20108 | 4-hydroxybenzoate + all-trans-decaprenyl-diphosphate -> 3-decaprenyl-4-hydroxybenzoate + PPi | Golgi apparatus | 2.5.1.39 | UBIAD1 | -
MAR20109 | 4-hydroxybenzoate + all-trans-decaprenyl-diphosphate -> 3-decaprenyl-4-hydroxybenzoate + PPi | nucleus | 2.5.1.39 | UBIAD1 | -

Genes: COQ3, COQ6, COQ7, CES2, UBIAD1

Subsystem: Ubiquinone Biosynthesis